One subsystem of Lactobacillus rhamnosus strain Lrh12 (Tjmoutinho/Lactobacillus), a genome-scale metabolic model of Lacticaseibacillus rhamnosus: 3 reactions and 5 genes.
The model file names no subsystems; reactions are grouped by the subsystem or pathway that their identifiers have in BiGG, VMH, KEGG or MetaCyc, so a group may be only a fragment of its pathway.

1. ATP:acetate phosphotransferase, EC 2.7.2.1, 2.7.2.15
   ATP + Acetate <-> ADP + Acetylphosphate  (cytosol)
   Genes: 47715_._169_._peg_._1194 or 47715_._169_._peg_._1350

2. acetyl-CoA:phosphate acetyltransferase, EC 2.3.1.8
   Phosphate + Acetyl-CoA <-> CoA + Acetylphosphate  (cytosol)
   Genes: 47715_._169_._peg_._1815 or 47715_._169_._peg_._1816

3. L-arginine:taurine amidinotransferase, EC 2.1.4.1
   L-Arginine + Taurine <-> Ornithine + Taurocyamine  (cytosol)
   Genes: 47715_._169_._peg_._3217

Subsystem: Taurine and hypotaurine metabolism